Cardiolipin Biosynthesis CL(18:0/22:5(7Z,10Z,13Z,16Z,19Z)/18:0/18:4(6Z,9Z,12Z,15Z)) (SMP0651392)

Organism: Rattus norvegicus
Category: Metabolite Pathway / Metabolic
Propagated by homology from SMP0213

Summary
Cardiolipin (CL) is an important component of the inner mitochondrial membrane where it constitutes about 20% of the total lipid composition. It is essential for the optimal function of numerous enzymes that are involved in mitochondrial energy metabolism (Wikipedia). Cardiolipin biosynthesis occurs mainly in the mitochondria, but there also exists an alternative synthesis route for CDP-diacylglycerol that takes place in the endoplasmic reticulum. This second route may supplement this pathway. All membrane-localized enzymes are coloured dark green in the image. First, dihydroxyacetone phosphate (or glycerone phosphate) from glycolysis is used by the cytosolic enzyme glycerol-3-phosphate dehydrogenase [NAD(+)] to synthesize sn-glycerol 3-phosphate. Second, the mitochondrial outer membrane enzyme glycerol-3-phosphate acyltransferase esterifies an acyl-group to the sn-1 position of sn-glycerol 3-phosphate to form 1-acyl-sn-glycerol 3-phosphate (lysophosphatidic acid or LPA). Third, the enzyme 1-acyl-sn-glycerol-3-phosphate acyltransferase converts LPA into phosphatidic acid (PA or 1,2-diacyl-sn-glycerol 3-phosphate) by esterifying an acyl-group to the sn-2 position of the glycerol backbone. PA is then transferred to the inner mitochondrial membrane to continue cardiolipin synthesis. Fourth, magnesium-dependent phosphatidate cytidylyltransferase catalyzes the conversion of PA into CDP-diacylglycerol. Fifth, CDP-diacylglycerol--glycerol-3-phosphate 3-phosphatidyltransferase synthesizes phosphatidylglycerophosphate (PGP). Sixth, phosphatidylglycerophosphatase and protein-tyrosine phosphatase dephosphorylates PGP to form phosphatidylglycerol (PG). Last, cardiolipin synthase catalyzes the synthesis of cardiolipin by transferring a phosphatidyl group from a second CDP-diacylglycerol to PG. It requires a divalent metal cation cofactor.

References
PMID 15057822, PMID 22673903, PMID 15489334, PMID 15632090